Alternate Carbon Metabolism in an organism or community that the file does not name
Subsystem of YH_bin_32_pep (JianfengLiu1/Biohydrogen_GEMs_iMeta), a genome-scale metabolic model of an organism or community that the file does not name. It holds 42 reactions and 41 genes.
The model file names no subsystems; reactions are grouped by the subsystem or pathway that their identifiers have in BiGG, VMH, KEGG or MetaCyc, so a group may be only a fragment of its pathway.

reaction | equation | compartment | EC | gene rule | PMID
1,3-propanediol dehydrogenase | 3-Hydroxypropanal + H+ + NADPH <-> 1,3-Propanediol + NADP+ | cytosol | - | YH_bin_32_GM001965 | -
Acetyl-CoA:acetoacetyl-CoA transferase | Acetoacetate + Acetyl-CoA -> Acetoacetyl-CoA + Acetate | cytosol | 2.8.3.8, 2.8.3.9 | YH_bin_32_GM001972 and YH_bin_32_GM001973 | -
Alcohol dehydrogenase (methanol) | Methanol + NAD+ <-> Formaldehyde + H+ + NADH | cytosol | 1.1.1.244 | YH_bin_32_GM001334 | -
Acetyl-CoA:butyrate-CoA transferase | Acetyl-CoA + Butyrate (n-C4:0) -> Acetate + Butanoyl-CoA | cytosol | 2.8.3.8 | YH_bin_32_GM001973 or (YH_bin_32_GM001972 and YH_bin_32_GM001973) | -
3,5-cyclic-nucleotide phosphodiesterase | Cyclic diguanosine monophosphate + H2O -> 5-Phosphoguanylyl(3->5)guanosine + H+ | cytosol | - | YH_bin_32_GM000226 or YH_bin_32_GM002228 or YH_bin_32_GM002454 | -
Glycerol-3-phosphate dehydrogenase (NADP) | Glycerol 3-phosphate + NADP+ <-> Dihydroxyacetone phosphate + H+ + NADPH | cytosol | 1.1.1.94 | YH_bin_32_GM001274 | -
Tagatose-bisphosphate aldolase | D-Tagatose 1,6-biphosphate <-> Dihydroxyacetone phosphate + Glyceraldehyde 3-phosphate | cytosol | 4.1.2.40 | - | -
Glucosamine-6-phosphate deaminase | D-Glucosamine 6-phosphate + H2O -> D-Fructose 6-phosphate + Ammonium | cytosol | 3.5.99.6 | YH_bin_32_GM000158 | -
Mannose-6-phosphate isomerase | D-Mannose 6-phosphate <-> D-Fructose 6-phosphate | cytosol | 5.3.1.8 | YH_bin_32_GM000780 or YH_bin_32_GM001922 or YH_bin_32_GM002242 | -
Glycolate oxidase | Glycolate + Menaquinone 8 -> Glyoxylate + Menaquinol 8 | cytosol | - | YH_bin_32_GM001706 and YH_bin_32_GM001707 | -
Glycine transaminase | L-Glutamate + Glyoxylate -> 2-Oxoglutarate + Glycine | cytosol | 2.6.1.4, 2.6.1.44 | YH_bin_32_GM001103 | -
Hexokinase (D-mannose:ATP) | ATP + D-Mannose -> ADP + H+ + D-Mannose 6-phosphate | cytosol | 2.7.1.1, 2.7.1.7 | YH_bin_32_GM001892 | -
Phosphomannomutase | D-Mannose 1-phosphate <-> D-Mannose 6-phosphate | cytosol | 5.4.2.8 | YH_bin_32_GM000035 or YH_bin_32_GM000159 or YH_bin_32_GM002242 | -
Lactaldehyde dehydrogenase | H2O + L-Lactaldehyde + NAD+ -> 2 H+ + L-Lactate + NADH | cytosol | 1.2.1.22 | YH_bin_32_GM000651 | -
Lacaldehyde reductase (S-propane-1,2-diol forming) | H+ + L-Lactaldehyde + NADH <-> (S)-Propane-1,2-diol + NAD+ | cytosol | 1.1.1.77 | YH_bin_32_GM000651 | -
2-Oxobutanoate formate lyase | 2-Oxobutanoate + CoA -> Formate + Propanoyl-CoA | cytosol | 2.3.1.54 | YH_bin_32_GM000614 | -
Propanoyl-CoA: succinate CoA-transferase | Propanoyl-CoA + Succinate -> Propionate (n-C3:0) + Succinyl-CoA | cytosol | 2.8.3.1 | YH_bin_32_GM001362 | -
Propionate kinase | ADP + Propanoyl phosphate <-> ATP + Propionate (n-C3:0) | cytosol | 2.7.2.15 | YH_bin_32_GM002375 | -
Methylmalonyl-CoA mutase | Succinyl-CoA -> (R)-Methylmalonyl-CoA | cytosol | 5.4.99.2 | YH_bin_32_GM001537 and YH_bin_32_GM001538 | -
Methylmalonyl-CoA epimerase | (R)-Methylmalonyl-CoA <-> (S)-Methylmalonyl-CoA | cytosol | 5.1.99.1 | - | -
Methylmalonyl-CoA decarboxylase | H+ + (S)-Methylmalonyl-CoA -> CO2 + Propanoyl-CoA | cytosol | 4.1.1.41, 4.1.1.9 | - | -
Phosphate acetyltransferase | Phosphate + Propanoyl-CoA -> CoA + Propanoyl phosphate | cytosol | 2.3.1.222, 2.3.1.8 | YH_bin_32_GM002376 | -
3-oxoacid CoA-transferase (Succinyl-CoA: 3-methylbutanoate) | 3-Methylbutanoic acid + Succinyl-CoA <-> Isovaleryl-CoA + Succinate | cytosol | - | YH_bin_32_GM000581 | -
Phosphofructokinase | ATP + D-Tagatose 6-phosphate -> ADP + H+ + D-Tagatose 1,6-biphosphate | cytosol | 2.7.1.11, 2.7.1.144, 2.7.1.56 | YH_bin_32_GM001586 | -
Phytase (periplasm) | 6 H2O + Myo-Inositol hexakisphosphate -> Myo-Inositol + 6 Phosphate | periplasm | - | - | -
Phosphopentomutase | Alpha-D-Ribose 1-phosphate <-> Alpha-D-Ribose 5-phosphate | cytosol | 5.4.2.2, 5.4.2.7 | YH_bin_32_GM000035 or YH_bin_32_GM000159 or YH_bin_32_GM001626 | -
Phosphopentomutase 2 (deoxyribose) | 2-Deoxy-D-ribose 1-phosphate <-> 2-Deoxy-D-ribose 5-phosphate | cytosol | 5.4.2.7 | YH_bin_32_GM001626 | -
Deoxyribose-phosphate aldolase | 2-Deoxy-D-ribose 5-phosphate -> Acetaldehyde + Glyceraldehyde 3-phosphate | cytosol | 4.1.2.4 | YH_bin_32_GM001782 | -
Aldehyde dehydrogenase (acetaldehyde, NAD) | Acetaldehyde + H2O + NAD+ -> Acetate + 2 H+ + NADH | cytosol | 1.2.1.3, 1.2.1.5 | YH_bin_32_GM000651 | -
Aldehyde dehydrogenase (acetaldehyde, NADP) | Acetaldehyde + H2O + NADP+ -> Acetate + 2 H+ + NADPH | cytosol | 1.2.1.-, 1.2.1.4, 1.2.1.5 | YH_bin_32_GM001965 | -
UDPglucose 4-epimerase | UDPglucose <-> UDPgalactose | cytosol | 5.1.3.2 | YH_bin_32_GM000206 or YH_bin_32_GM000352 | -
UDPglucose--hexose-1-phosphate uridylyltransferase | Alpha-D-Galactose 1-phosphate + UDPglucose <-> D-Glucose 1-phosphate + UDPgalactose | cytosol | 2.7.7.12 | YH_bin_32_GM001696 | -
Phosphoglucomutase | D-Glucose 1-phosphate <-> D-Glucose 6-phosphate | cytosol | 5.4.2.2, 5.4.2.5, 5.4.2.8 | YH_bin_32_GM000035 or YH_bin_32_GM000159 or YH_bin_32_GM000889 or YH_bin_32_GM001876 or YH_bin_32_GM002167 | -
Alpha,alpha-trehalose-phosphate synthase (UDP-forming) | D-Glucose 6-phosphate + UDPglucose -> H+ + Alpha,alpha'-Trehalose 6-phosphate + UDP | cytosol | 2.4.1.15 | YH_bin_32_GM001874 | -
Trehalose-phosphatase | H2O + Alpha,alpha'-Trehalose 6-phosphate -> Phosphate + Trehalose | cytosol | 3.1.3.12 | YH_bin_32_GM001874 | -
TREP | Phosphate + Trehalose -> D-Glucose 1-phosphate + D-Glucose | cytosol | - | YH_bin_32_GM001875 | -
Acyl-CoA dehydrogenase (pentanoyl-CoA) | FAD + Pentanoyl-CoA <-> FADH2 + Pent-2-enoyl-CoA | cytosol | - | YH_bin_32_GM001243 or YH_bin_32_GM001359 or YH_bin_32_GM001514 | -
Hydroxypyruvate reductase (NADPH) | H+ + Hydroxypyruvate + NADPH -> (R)-Glycerate + NADP+ | cytosol | 1.1.1, 1.1.1.79, 1.1.1.81 | - | -
Alcohol dehydrogenase (glycerol) | D-Glyceraldehyde + H+ + NADH <-> Glycerol + NAD+ | cytosol | 1.1.1.21, 1.1.1.72 | - | -
Glycerol-3-phosphatase | Glycerol 3-phosphate + H2O -> Glycerol + Phosphate | cytosol | 3.1.3.2, 3.1.3.21 | - | -
Phenylacetate-CoA ligase | ATP + CoA + Phenylacetic acid -> AMP + Phenylacetyl-CoA + Diphosphate | cytosol | 6.2.1.30 | YH_bin_32_GM002346 | -
Phenylacetyl-CoA thioesterase | H2O + Phenylacetyl-CoA -> CoA + H+ + Phenylacetic acid | cytosol | - | - | -

Genes: YH_bin_32_GM001965, YH_bin_32_GM001972, YH_bin_32_GM001973, YH_bin_32_GM001334, YH_bin_32_GM000651, YH_bin_32_GM000226, YH_bin_32_GM002228, YH_bin_32_GM002454, YH_bin_32_GM001782, YH_bin_32_GM001274, YH_bin_32_GM000158, YH_bin_32_GM001706, YH_bin_32_GM001707, YH_bin_32_GM001103, YH_bin_32_GM001892, YH_bin_32_GM000780, YH_bin_32_GM001922, YH_bin_32_GM002242, YH_bin_32_GM001537, YH_bin_32_GM001538, YH_bin_32_GM000614, YH_bin_32_GM000581, YH_bin_32_GM002346, YH_bin_32_GM001586, YH_bin_32_GM000035, YH_bin_32_GM000159, YH_bin_32_GM000889, YH_bin_32_GM001876, YH_bin_32_GM002167, YH_bin_32_GM002375, YH_bin_32_GM001362, YH_bin_32_GM001626, YH_bin_32_GM002376, YH_bin_32_GM001874, YH_bin_32_GM001875, YH_bin_32_GM000206, YH_bin_32_GM000352, YH_bin_32_GM001696, YH_bin_32_GM001243, YH_bin_32_GM001359, YH_bin_32_GM001514